Cardiolipin Biosynthesis CL(i-12:0/i-24:0/a-15:0/a-17:0)[rac] (SMP0494997)

Organism: Homo sapiens
Category: Metabolite Pathway / Metabolic

Reactions among these elements:
1. Dihydroxyacetone phosphate + NADH => Glycerol 3-phosphate + NAD; enzyme: Glycerol-3-phosphate dehydrogenase [NAD(+)], cytoplasmic (GPD1)
2. Isododecanoyl-CoA + Glycerol 3-phosphate => Coenzyme A + LysoPA(i-12:0/0:0); enzyme: Glycerol-3-phosphate acyltransferase (GPAM)
3. LysoPA(i-12:0/0:0) + Isotetracosanoyl-CoA => PA(i-12:0/i-24:0) + Coenzyme A; enzyme: 1-Acyl-sn-glycerol-3-phosphate acyltransferase epsilon (AGPAT5)
4. Cytidine triphosphate + PA(i-12:0/i-24:0) => Pyrophosphate + CDP-DG(i-12:0/i-24:0); enzyme: Phosphatidate cytidylyltransferase 2 (CDS2)
5. CDP-DG(i-12:0/i-24:0) + Glycerol 3-phosphate => PGP(i-12:0/i-24:0) + Cytidine monophosphate; enzyme: CDP-diacylglycerol--glycerol-3-phosphate 3-phosphatidyltransferase, mitochondrial (PGS1)

Proteins:
Glycerol-3-phosphate dehydrogenase [NAD(+)], cytoplasmic (GPD1, P21695); 1-Acyl-sn-glycerol-3-phosphate acyltransferase epsilon (AGPAT5, Q9NUQ2); Phosphatidate cytidylyltransferase 2 (CDS2, O95674); CDP-diacylglycerol--glycerol-3-phosphate 3-phosphatidyltransferase, mitochondrial (PGS1, Q32NB8); Phosphatidylglycerophosphatase and protein-tyrosine phosphatase 1 (PTPMT1, Q8WUK0); Cardiolipin synthase (CRLS1, Q9UJA2)

Metabolites:
CDP-DG(a-15:0/a-17:0); CDP-DG(i-12:0/i-24:0); Cytidine monophosphate; Cytidine triphosphate; Dihydroxyacetone phosphate; Glycerol 3-phosphate; Isododecanoyl-CoA; Isotetracosanoyl-CoA; LysoPA(i-12:0/0:0); NAD; NADH; PA(i-12:0/i-24:0); PG(16:0/16:0); PGP(i-12:0/i-24:0)

Summary:
Cardiolipin (CL) is an important component of the inner mitochondrial membrane where it constitutes about 20% of the total lipid composition. It is essential for the optimal function of numerous enzymes that are involved in mitochondrial energy metabolism (Wikipedia). Cardiolipin biosynthesis occurs mainly in the mitochondria, but there also exists an alternative synthesis route for CDP-diacylglycerol that takes place in the endoplasmic reticulum. This second route may supplement this pathway. All membrane-localized enzymes are coloured dark green in the image. First, dihydroxyacetone phosphate (or glycerone phosphate) from glycolysis is used by the cytosolic enzyme glycerol-3-phosphate dehydrogenase [NAD(+)] to synthesize sn-glycerol 3-phosphate. Second, the mitochondrial outer membrane enzyme glycerol-3-phosphate acyltransferase esterifies an acyl-group to the sn-1 position of sn-glycerol 3-phosphate to form 1-acyl-sn-glycerol 3-phosphate (lysophosphatidic acid or LPA). Third, the enzyme 1-acyl-sn-glycerol-3-phosphate acyltransferase converts LPA into phosphatidic acid (PA or 1,2-diacyl-sn-glycerol 3-phosphate) by esterifying an acyl-group to the sn-2 position of the glycerol backbone. PA is then transferred to the inner mitochondrial membrane to continue cardiolipin synthesis. Fourth, magnesium-dependent phosphatidate cytidylyltransferase catalyzes the conversion of PA into CDP-diacylglycerol. Fifth, CDP-diacylglycerol--glycerol-3-phosphate 3-phosphatidyltransferase synthesizes phosphatidylglycerophosphate (PGP). Sixth, phosphatidylglycerophosphatase and protein-tyrosine phosphatase dephosphorylates PGP to form phosphatidylglycerol (PG). Last, cardiolipin synthase catalyzes the synthesis of cardiolipin by transferring a phosphatidyl group from a second CDP-diacylglycerol to PG. It requires a divalent metal cation cofactor.

References:
PMID 16678169, PMID 21173190, PMID 22409430, PMID 16460752, PMID 18238778, PMID 24549054, PMID 7772607, PMID 14702039, PMID 17974005